A KEGG organism pathway
Organism: Aliarcobacter skirrowii (Prokaryotes > Bacteria > Campylobacterota > Aliarcobacter) (part 1 of 5)
Genes are placed on KEGG's reference pathway by orthology. The organism may not use every step.

Reaction sequence 1
1. Acetyl-[acyl-carrier protein] + Malonyl-[acyl-carrier protein] <=> Acetoacetyl-[acp]. Acetyl-[acyl-carrier protein] + Malonyl-[acyl-carrier protein] <=> Acetoacetyl-[acp] + CO2 + Acyl-carrier protein (R04355, EC 2.3.1.179). Catalysed by 3-oxoacyl-[acyl-carrier-protein] synthase II: EI285_01370.
2. Acetoacetyl-[acp] <=> (3R)-3-Hydroxybutanoyl-[acyl-carrier protein]. (3R)-3-Hydroxybutanoyl-[acyl-carrier protein] + NADP+ <=> Acetoacetyl-[acp] + NADPH + H+ (R04533, EC 1.1.1.100). Catalysed by 3-oxoacyl-[acyl-carrier protein] reductase: fabG (EI285_01380).
3. (3R)-3-Hydroxybutanoyl-[acyl-carrier protein] <=> But-2-enoyl-[acyl-carrier protein]. (3R)-3-Hydroxybutanoyl-[acyl-carrier protein] <=> But-2-enoyl-[acyl-carrier protein] + H2O (R04428, EC 4.2.1.59). Catalysed by 3-hydroxyacyl-[acyl-carrier-protein] dehydratase: fabZ (EI285_09345).
4. But-2-enoyl-[acyl-carrier protein] <=> Butyryl-[acp]. Butyryl-[acp] + NAD+ <=> But-2-enoyl-[acyl-carrier protein] + NADH + H+ (R04429, EC 1.3.1.9). Catalysed by enoyl-[acyl-carrier protein] reductase I: fabI (EI285_08790). Alternatively: Butyryl-[acp] + NADP+ <=> But-2-enoyl-[acyl-carrier protein] + NADPH + H+ (R04430, EC 1.3.1.10). Catalysed by enoyl-[acyl-carrier protein] reductase I: fabI.
5. Butyryl-[acp] + Malonyl-[acyl-carrier protein] <=> 3-Oxohexanoyl-[acp]. Butyryl-[acp] + Malonyl-[acyl-carrier protein] <=> 3-Oxohexanoyl-[acp] + CO2 + Acyl-carrier protein (R04952, EC 2.3.1.179). Catalysed by 3-oxoacyl-[acyl-carrier-protein] synthase II: EI285_01370.
6. 3-Oxohexanoyl-[acp] <=> (3R)-3-Hydroxyhexanoyl-[acyl-carrier protein]. (3R)-3-Hydroxyhexanoyl-[acyl-carrier protein] + NADP+ <=> 3-Oxohexanoyl-[acp] + NADPH + H+ (R04953, EC 1.1.1.100). Catalysed by 3-oxoacyl-[acyl-carrier protein] reductase: fabG.
7. (3R)-3-Hydroxyhexanoyl-[acyl-carrier protein] <=> trans-Hex-2-enoyl-[acp]. (3R)-3-Hydroxyhexanoyl-[acyl-carrier protein] <=> trans-Hex-2-enoyl-[acp] + H2O (R04954, EC 4.2.1.59). Catalysed by 3-hydroxyacyl-[acyl-carrier-protein] dehydratase: fabZ.
8. trans-Hex-2-enoyl-[acp] <=> Hexanoyl-[acp]. Hexanoyl-[acp] + NAD+ <=> trans-Hex-2-enoyl-[acp] + NADH + H+ (R04955, EC 1.3.1.9). Catalysed by enoyl-[acyl-carrier protein] reductase I: fabI. Alternatively: Hexanoyl-[acp] + NADP+ <=> trans-Hex-2-enoyl-[acp] + NADPH + H+ (R04956, EC 1.3.1.10). Catalysed by enoyl-[acyl-carrier protein] reductase I: fabI.
9. Hexanoyl-[acp] + Malonyl-[acyl-carrier protein] <=> 3-Oxooctanoyl-[acp]. Hexanoyl-[acp] + Malonyl-[acyl-carrier protein] <=> 3-Oxooctanoyl-[acp] + CO2 + Acyl-carrier protein (R04957, EC 2.3.1.179). Catalysed by 3-oxoacyl-[acyl-carrier-protein] synthase II: EI285_01370.
10. 3-Oxooctanoyl-[acp] <=> (3R)-3-Hydroxyoctanoyl-[acyl-carrier protein]. (3R)-3-Hydroxyoctanoyl-[acyl-carrier protein] + NADP+ <=> 3-Oxooctanoyl-[acp] + NADPH + H+ (R04536, EC 1.1.1.100). Catalysed by 3-oxoacyl-[acyl-carrier protein] reductase: fabG.
11. (3R)-3-Hydroxyoctanoyl-[acyl-carrier protein] <=> trans-Oct-2-enoyl-[acp]. (3R)-3-Hydroxyoctanoyl-[acyl-carrier protein] <=> trans-Oct-2-enoyl-[acp] + H2O (R04537, EC 4.2.1.59). Catalysed by 3-hydroxyacyl-[acyl-carrier-protein] dehydratase: fabZ.
12. trans-Oct-2-enoyl-[acp] <=> Octanoyl-[acp]. Octanoyl-[acp] + NAD+ <=> trans-Oct-2-enoyl-[acp] + NADH + H+ (R04958, EC 1.3.1.9). Catalysed by enoyl-[acyl-carrier protein] reductase I: fabI. Alternatively: Octanoyl-[acp] + NADP+ <=> trans-Oct-2-enoyl-[acp] + NADPH + H+ (R04959, EC 1.3.1.10). Catalysed by enoyl-[acyl-carrier protein] reductase I: fabI.
13. Octanoyl-[acp] + Malonyl-[acyl-carrier protein] <=> 3-Oxodecanoyl-[acp]. Octanoyl-[acp] + Malonyl-[acyl-carrier protein] <=> 3-Oxodecanoyl-[acp] + CO2 + Acyl-carrier protein (R04960, EC 2.3.1.179). Catalysed by 3-oxoacyl-[acyl-carrier-protein] synthase II: EI285_01370.
14. 3-Oxodecanoyl-[acp] <=> (3R)-3-Hydroxydecanoyl-[acyl-carrier protein]. (3R)-3-Hydroxydecanoyl-[acyl-carrier protein] + NADP+ <=> 3-Oxodecanoyl-[acp] + NADPH (R04534, EC 1.1.1.100). Catalysed by 3-oxoacyl-[acyl-carrier protein] reductase: fabG.
15. (3R)-3-Hydroxydecanoyl-[acyl-carrier protein] <=> trans-Dec-2-enoyl-[acp]. (3R)-3-Hydroxydecanoyl-[acyl-carrier protein] <=> trans-Dec-2-enoyl-[acp] + H2O (R04535, EC 4.2.1.59). Catalysed by 3-hydroxyacyl-[acyl-carrier-protein] dehydratase: fabZ.
16. trans-Dec-2-enoyl-[acp] <=> Decanoyl-[acp]. Decanoyl-[acp] + NAD+ <=> trans-Dec-2-enoyl-[acp] + NADH + H+ (R04961, EC 1.3.1.9). Catalysed by enoyl-[acyl-carrier protein] reductase I: fabI. Alternatively: Decanoyl-[acp] + NADP+ <=> trans-Dec-2-enoyl-[acp] + NADPH + H+ (R04962, EC 1.3.1.10). Catalysed by enoyl-[acyl-carrier protein] reductase I: fabI.
17. Decanoyl-[acp] + Malonyl-[acyl-carrier protein] <=> 3-Oxododecanoyl-[acp]. Decanoyl-[acp] + Malonyl-[acyl-carrier protein] <=> 3-Oxododecanoyl-[acp] + CO2 + Acyl-carrier protein (R04963, EC 2.3.1.179). Catalysed by 3-oxoacyl-[acyl-carrier-protein] synthase II: EI285_01370.
18. 3-Oxododecanoyl-[acp] <=> (3R)-3-Hydroxydodecanoyl-[acyl-carrier protein]. (3R)-3-Hydroxydodecanoyl-[acyl-carrier protein] + NADP+ <=> 3-Oxododecanoyl-[acp] + NADPH + H+ (R04964, EC 1.1.1.100). Catalysed by 3-oxoacyl-[acyl-carrier protein] reductase: fabG.
19. (3R)-3-Hydroxydodecanoyl-[acyl-carrier protein] <=> trans-Dodec-2-enoyl-[acp]. (3R)-3-Hydroxydodecanoyl-[acyl-carrier protein] <=> trans-Dodec-2-enoyl-[acp] + H2O (R04965, EC 4.2.1.59). Catalysed by 3-hydroxyacyl-[acyl-carrier-protein] dehydratase: fabZ.
20. trans-Dodec-2-enoyl-[acp] <=> Dodecanoyl-[acyl-carrier protein]. Dodecanoyl-[acyl-carrier protein] + NAD+ <=> trans-Dodec-2-enoyl-[acp] + NADH + H+ (R04724, EC 1.3.1.9). Catalysed by enoyl-[acyl-carrier protein] reductase I: fabI. Alternatively: Dodecanoyl-[acyl-carrier protein] + NADP+ <=> trans-Dodec-2-enoyl-[acp] + NADPH + H+ (R04725, EC 1.3.1.10). Catalysed by enoyl-[acyl-carrier protein] reductase I: fabI.
21. Dodecanoyl-[acyl-carrier protein] + Malonyl-[acyl-carrier protein] <=> 3-Oxotetradecanoyl-[acp]. Dodecanoyl-[acyl-carrier protein] + Malonyl-[acyl-carrier protein] <=> 3-Oxotetradecanoyl-[acp] + CO2 + Acyl-carrier protein (R04726, EC 2.3.1.179). Catalysed by 3-oxoacyl-[acyl-carrier-protein] synthase II: EI285_01370.
22. 3-Oxotetradecanoyl-[acp] <=> (3R)-3-Hydroxytetradecanoyl-[acyl-carrier protein]. (3R)-3-Hydroxytetradecanoyl-[acyl-carrier protein] + NADP+ <=> 3-Oxotetradecanoyl-[acp] + NADPH + H+ (R04566, EC 1.1.1.100). Catalysed by 3-oxoacyl-[acyl-carrier protein] reductase: fabG.
23. (3R)-3-Hydroxytetradecanoyl-[acyl-carrier protein] <=> trans-Tetradec-2-enoyl-[acp]. (3R)-3-Hydroxytetradecanoyl-[acyl-carrier protein] <=> trans-Tetradec-2-enoyl-[acp] + H2O (R04568, EC 4.2.1.59). Catalysed by 3-hydroxyacyl-[acyl-carrier-protein] dehydratase: fabZ.
24. trans-Tetradec-2-enoyl-[acp] <=> Tetradecanoyl-[acp]. Tetradecanoyl-[acp] + NAD+ <=> trans-Tetradec-2-enoyl-[acp] + NADH + H+ (R04966, EC 1.3.1.9). Catalysed by enoyl-[acyl-carrier protein] reductase I: fabI. Alternatively: Tetradecanoyl-[acp] + NADP+ <=> trans-Tetradec-2-enoyl-[acp] + NADPH + H+ (R04967, EC 1.3.1.10). Catalysed by enoyl-[acyl-carrier protein] reductase I: fabI.
25. Tetradecanoyl-[acp] + Malonyl-[acyl-carrier protein] <=> 3-Oxohexadecanoyl-[acp]. Tetradecanoyl-[acp] + Malonyl-[acyl-carrier protein] <=> 3-Oxohexadecanoyl-[acp] + CO2 + Acyl-carrier protein (R04968, EC 2.3.1.179). Catalysed by 3-oxoacyl-[acyl-carrier-protein] synthase II: EI285_01370.
26. 3-Oxohexadecanoyl-[acp] <=> (3R)-3-Hydroxypalmitoyl-[acyl-carrier protein]. (3R)-3-Hydroxypalmitoyl-[acyl-carrier protein] + NADP+ <=> 3-Oxohexadecanoyl-[acp] + NADPH + H+ (R04543, EC 1.1.1.100). Catalysed by 3-oxoacyl-[acyl-carrier protein] reductase: fabG.
27. (3R)-3-Hydroxypalmitoyl-[acyl-carrier protein] <=> trans-Hexadec-2-enoyl-[acp]. (3R)-3-Hydroxypalmitoyl-[acyl-carrier protein] <=> trans-Hexadec-2-enoyl-[acp] + H2O (R04544, EC 4.2.1.59). Catalysed by 3-hydroxyacyl-[acyl-carrier-protein] dehydratase: fabZ.
28. trans-Hexadec-2-enoyl-[acp] <=> Hexadecanoyl-[acp]. Hexadecanoyl-[acp] + NAD+ <=> trans-Hexadec-2-enoyl-[acp] + NADH + H+ (R04969, EC 1.3.1.9). Catalysed by enoyl-[acyl-carrier protein] reductase I: fabI. Alternatively: Hexadecanoyl-[acp] + NADP+ <=> trans-Hexadec-2-enoyl-[acp] + NADPH + H+ (R04970, EC 1.3.1.10). Catalysed by enoyl-[acyl-carrier protein] reductase I: fabI.

Reaction sequence 2
1. Pyruvate <=> (S)-2-Acetolactate. (S)-2-Acetolactate + CO2 <=> 2 Pyruvate (R00226, EC 2.2.1.6). Catalysed by acetolactate synthase I/II/III large subunit: EI285_05105, EI285_09530; acetolactate synthase I/III small subunit: ilvN (EI285_05100).
2. (S)-2-Acetolactate <=> 3-Hydroxy-3-methyl-2-oxobutanoic acid (R05071, EC 1.1.1.86). Catalysed by ketol-acid reductoisomerase: ilvC (EI285_08615).
3. 3-Hydroxy-3-methyl-2-oxobutanoic acid => (R)-2,3-Dihydroxy-3-methylbutanoate. (R)-2,3-Dihydroxy-3-methylbutanoate + NADP+ <=> 3-Hydroxy-3-methyl-2-oxobutanoic acid + NADPH + H+ (R04440, EC 1.1.1.86). Catalysed by ketol-acid reductoisomerase: ilvC.
* Alternative to steps 2-3: (S)-2-Acetolactate => (R)-2,3-Dihydroxy-3-methylbutanoate. (R)-2,3-Dihydroxy-3-methylbutanoate + NADP+ <=> (S)-2-Acetolactate + NADPH + H+ (R04439, EC 1.1.1.86). Catalysed by ketol-acid reductoisomerase: ilvC.
4. (R)-2,3-Dihydroxy-3-methylbutanoate <=> 3-Methyl-2-oxobutanoic acid. (R)-2,3-Dihydroxy-3-methylbutanoate <=> 3-Methyl-2-oxobutanoic acid + H2O (R04441, EC 4.2.1.9). Catalysed by dihydroxy-acid dehydratase: ilvD (EI285_08680).
5. 3-Methyl-2-oxobutanoic acid <=> L-Valine. L-Valine + 2-Oxoglutarate <=> 3-Methyl-2-oxobutanoic acid + L-Glutamate (R01214, EC 2.6.1.42). Catalysed by branched-chain amino acid aminotransferase: EI285_00465.
6. New starting compound: 2-Oxobutanoate <=> (S)-2-Aceto-2-hydroxybutanoate. Pyruvate + 2-Oxobutanoate <=> (S)-2-Aceto-2-hydroxybutanoate + CO2 (R08648, EC 2.2.1.6). Catalysed by acetolactate synthase I/II/III large subunit: EI285_05105, EI285_09530; acetolactate synthase I/III small subunit: ilvN.
7. (S)-2-Aceto-2-hydroxybutanoate <=> (R)-3-Hydroxy-3-methyl-2-oxopentanoate (R05069, EC 1.1.1.86). Catalysed by ketol-acid reductoisomerase: ilvC.
8. (R)-3-Hydroxy-3-methyl-2-oxopentanoate => (R)-2,3-Dihydroxy-3-methylpentanoate. (R)-2,3-Dihydroxy-3-methylpentanoate + NADP+ <=> (R)-3-Hydroxy-3-methyl-2-oxopentanoate + NADPH + H+ (R05068, EC 1.1.1.86). Catalysed by ketol-acid reductoisomerase: ilvC.
9. (R)-2,3-Dihydroxy-3-methylpentanoate <=> (S)-3-Methyl-2-oxopentanoic acid. (R)-2,3-Dihydroxy-3-methylpentanoate <=> (S)-3-Methyl-2-oxopentanoic acid + H2O (R05070, EC 4.2.1.9). Catalysed by dihydroxy-acid dehydratase: ilvD.
10. (S)-3-Methyl-2-oxopentanoic acid <=> L-Isoleucine. L-Isoleucine + 2-Oxoglutarate <=> (S)-3-Methyl-2-oxopentanoic acid + L-Glutamate (R02199, EC 2.6.1.42). Catalysed by branched-chain amino acid aminotransferase: EI285_00465.

Reaction sequence 3
1. 5-Phospho-alpha-D-ribose 1-diphosphate <=> 1-(5-Phospho-D-ribosyl)-ATP. 1-(5-Phospho-D-ribosyl)-ATP + Diphosphate <=> ATP + 5-Phospho-alpha-D-ribose 1-diphosphate (R01071, EC 2.4.2.17). Catalysed by ATP phosphoribosyltransferase: EI285_08450.
2. 1-(5-Phospho-D-ribosyl)-ATP <=> Phosphoribosyl-AMP. 1-(5-Phospho-D-ribosyl)-ATP + H2O <=> Phosphoribosyl-AMP + Diphosphate (R04035, EC 3.6.1.31). Catalysed by phosphoribosyl-AMP cyclohydrolase / phosphoribosyl-ATP pyrophosphohydrolase: EI285_00480.
3. Phosphoribosyl-AMP <=> 5-(5-Phospho-D-ribosylaminoformimino)-1-(5-phosphoribosyl)-imidazole-4-carboxamide. Phosphoribosyl-AMP + H2O <=> 5-(5-Phospho-D-ribosylaminoformimino)-1-(5-phosphoribosyl)-imidazole-4-carboxamide (R04037, EC 3.5.4.19). Catalysed by phosphoribosyl-AMP cyclohydrolase / phosphoribosyl-ATP pyrophosphohydrolase: EI285_00480.
4. 5-(5-Phospho-D-ribosylaminoformimino)-1-(5-phosphoribosyl)-imidazole-4-carboxamide <=> N-(5'-Phospho-D-1'-ribulosylformimino)-5-amino-1-(5''-phospho-D-ribosyl)-4-imidazolecarboxamide (R04640, EC 5.3.1.16). Catalysed by phosphoribosylformimino-5-aminoimidazole carboxamide ribotide isomerase: hisA (EI285_07695).
5. N-(5'-Phospho-D-1'-ribulosylformimino)-5-amino-1-(5''-phospho-D-ribosyl)-4-imidazolecarboxamide <=> D-erythro-1-(Imidazol-4-yl)glycerol 3-phosphate. N-(5'-Phospho-D-1'-ribulosylformimino)-5-amino-1-(5''-phospho-D-ribosyl)-4-imidazolecarboxamide + L-Glutamine <=> D-erythro-1-(Imidazol-4-yl)glycerol 3-phosphate + 1-(5'-Phosphoribosyl)-5-amino-4-imidazolecarboxamide + L-Glutamate (R04558, EC 4.3.2.10). Catalysed by imidazole glycerol-phosphate synthase subunit HisF: hisF (EI285_00220); imidazole glycerol-phosphate synthase subunit HisH: hisH (EI285_07690).
6. D-erythro-1-(Imidazol-4-yl)glycerol 3-phosphate <=> 3-(Imidazol-4-yl)-2-oxopropyl phosphate. D-erythro-1-(Imidazol-4-yl)glycerol 3-phosphate <=> 3-(Imidazol-4-yl)-2-oxopropyl phosphate + H2O (R03457, EC 4.2.1.19). Catalysed by imidazoleglycerol-phosphate dehydratase: hisB (EI285_03030).
7. 3-(Imidazol-4-yl)-2-oxopropyl phosphate <=> L-Histidinol phosphate. L-Histidinol phosphate + 2-Oxoglutarate <=> 3-(Imidazol-4-yl)-2-oxopropyl phosphate + L-Glutamate (R03243, EC 2.6.1.9). Catalysed by histidinol-phosphate aminotransferase: EI285_08805.
8. L-Histidinol phosphate <=> L-Histidinol. L-Histidinol phosphate + H2O <=> L-Histidinol + Orthophosphate (R03013, EC 3.1.3.15). Catalysed by histidinol-phosphatase (PHP family): hisJ (EI285_06560).
9. L-Histidinol <=> L-Histidinal. L-Histidinol + NAD+ <=> L-Histidinal + NADH + H+ (R03012, EC 1.1.1.23). Catalysed by histidinol dehydrogenase: hisD (EI285_01730).
10. L-Histidinal <=> L-Histidine. L-Histidinal + H2O + NAD+ <=> L-Histidine + NADH + H+ (R01163, EC 1.1.1.23). Catalysed by histidinol dehydrogenase: hisD.

Reaction sequence 4 (genes listed for only part of it)
1. L-Aspartate <=> 4-Phospho-L-aspartate. ATP + L-Aspartate <=> ADP + 4-Phospho-L-aspartate (R00480, EC 2.7.2.4). Catalysed by aspartate kinase: EI285_04980.
2. 4-Phospho-L-aspartate <=> L-Aspartate 4-semialdehyde. L-Aspartate 4-semialdehyde + Orthophosphate + NADP+ <=> 4-Phospho-L-aspartate + NADPH + H+ (R02291, EC 1.2.1.11). Catalysed by aspartate-semialdehyde dehydrogenase: EI285_06655.
3. L-Aspartate 4-semialdehyde <=> L-Homoserine. L-Homoserine + NAD+ <=> L-Aspartate 4-semialdehyde + NADH + H+ (R01773, EC 1.1.1.3). Catalysed by homoserine dehydrogenase: EI285_00255. Alternatively: L-Homoserine + NADP+ <=> L-Aspartate 4-semialdehyde + NADPH + H+ (R01775, EC 1.1.1.3). Catalysed by homoserine dehydrogenase: EI285_00255.
4. L-Homoserine <=> O-Succinyl-L-homoserine. Succinyl-CoA + L-Homoserine <=> CoA + O-Succinyl-L-homoserine (R01777, EC 2.3.1.46). Catalysed by homoserine O-acetyltransferase/O-succinyltransferase: EI285_06120.
5. O-Succinyl-L-homoserine <=> L-Cystathionine. O-Succinyl-L-homoserine + L-Cysteine <=> L-Cystathionine + Succinate (R03260, EC 2.5.1.48). Catalysed by cystathionine gamma-synthase: EI285_06255.
6. From the product of step 3: L-Homoserine <=> O-Phospho-L-homoserine. ATP + L-Homoserine <=> ADP + O-Phospho-L-homoserine (R01771, EC 2.7.1.39). Catalysed by homoserine kinase: EI285_01290.
7. O-Phospho-L-homoserine <=> L-Cystathionine. Reaction R13363. No gene is listed for this step.
8. L-Cystathionine <=> L-Homocysteine. L-Cystathionine + H2O <=> L-Homocysteine + Ammonia + Pyruvate (R01286, EC 4.4.1.13). Catalysed by cysteine-S-conjugate beta-lyase: EI285_06250; cysteine-S-conjugate beta-lyase: EI285_03215.
9. L-Homocysteine <=> L-Methionine. 5-Methyltetrahydrofolate + L-Homocysteine <=> Tetrahydrofolate + L-Methionine (R00946, EC 2.1.1.13). Catalysed by 5-methyltetrahydrofolate--homocysteine methyltransferase: metH (EI285_00455). Alternatively: 5-Methyltetrahydropteroyltri-L-glutamate + L-Homocysteine <=> Tetrahydropteroyltri-L-glutamate + L-Methionine (R04405, EC 2.1.1.14). Catalysed by 5-methyltetrahydropteroyltriglutamate--homocysteine methyltransferase: EI285_01455.

Reaction sequence 5
1. L-Glutamate <=> L-Glutamyl-tRNA(Glu). tRNA(Glu) + L-Glutamate + ATP <=> L-Glutamyl-tRNA(Glu) + Diphosphate + AMP (R05578, EC 6.1.1.17). Catalysed by glutamyl-tRNA synthetase: EI285_00240, EI285_04900.
2. L-Glutamyl-tRNA(Glu) <=> (S)-4-Amino-5-oxopentanoate. L-Glutamyl-tRNA(Glu) + NADPH + H+ <=> (S)-4-Amino-5-oxopentanoate + tRNA(Glu) + NADP+ (R04109, EC 1.2.1.70). Catalysed by glutamyl-tRNA reductase: EI285_01745.
3. (S)-4-Amino-5-oxopentanoate <=> 5-Aminolevulinate. 5-Aminolevulinate <=> (S)-4-Amino-5-oxopentanoate (R02272, EC 5.4.3.8). Catalysed by glutamate-1-semialdehyde 2,1-aminomutase: hemL (EI285_03315).
4. 5-Aminolevulinate <=> Porphobilinogen. 2 5-Aminolevulinate <=> Porphobilinogen + 2 H2O (R00036, EC 4.2.1.24). Catalysed by porphobilinogen synthase: hemB (EI285_05310).
5. Porphobilinogen <=> Hydroxymethylbilane. 4 Porphobilinogen + H2O <=> Hydroxymethylbilane + 4 Ammonia (R00084, EC 2.5.1.61). Catalysed by hydroxymethylbilane synthase: EI285_08250.
6. Hydroxymethylbilane <=> Uroporphyrinogen III. Hydroxymethylbilane <=> Uroporphyrinogen III + H2O (R03165, EC 4.2.1.75). Catalysed by uroporphyrinogen-III synthase: EI285_05070.
7. Uroporphyrinogen III <=> Coproporphyrinogen III. Uroporphyrinogen III <=> Coproporphyrinogen III + 4 CO2 (R03197, EC 4.1.1.37). Catalysed by uroporphyrinogen decarboxylase: EI285_06645.
8. Coproporphyrinogen III <=> Protoporphyrinogen IX. Coproporphyrinogen III + 2 S-Adenosyl-L-methionine <=> Protoporphyrinogen IX + 2 CO2 + 2 L-Methionine + 2 5'-Deoxyadenosine (R06895, EC 1.3.98.3). Catalysed by oxygen-independent coproporphyrinogen III oxidase: hemN (EI285_05610).
9. Protoporphyrinogen IX <=> Protoporphyrin. Protoporphyrinogen IX + 3 Acceptor <=> Protoporphyrin + 3 Reduced acceptor (R12605, EC 1.3.99.-). Catalysed by protoporphyrinogen IX oxidase: hemJ (EI285_00190).
10. Protoporphyrin <=> Heme. Protoporphyrin + Fe2+ <=> Heme + 2 H+ (R00310, EC 4.98.1.1). Catalysed by protoporphyrin/coproporphyrin ferrochelatase: EI285_07700.

Reaction sequence 6
1. ADP <=> dADP. dADP + Thioredoxin disulfide + H2O <=> Thioredoxin + ADP (R02017, EC 1.17.4.1). Catalysed by ribonucleoside-diphosphate reductase alpha chain: EI285_00105; ribonucleoside-diphosphate reductase beta chain: EI285_00110.
2. dADP <=> dATP. ATP + dADP <=> ADP + dATP (R01137, EC 2.7.4.6). Catalysed by nucleoside-diphosphate kinase: EI285_08290.
3. New starting compound: GDP <=> dGDP. dGDP + Thioredoxin disulfide + H2O <=> GDP + Thioredoxin (R02019, EC 1.17.4.1). Catalysed by ribonucleoside-diphosphate reductase alpha chain: EI285_00105; ribonucleoside-diphosphate reductase beta chain: EI285_00110.
4. dGDP <=> dGTP. ATP + dGDP <=> ADP + dGTP (R01857, EC 2.7.4.6). Catalysed by nucleoside-diphosphate kinase: EI285_08290.
5. New starting compound: CDP <=> dCDP. dCDP + Thioredoxin disulfide + H2O <=> Thioredoxin + CDP (R02024, EC 1.17.4.1). Catalysed by ribonucleoside-diphosphate reductase alpha chain: EI285_00105; ribonucleoside-diphosphate reductase beta chain: EI285_00110.
6. dCDP <=> dCTP. ATP + dCDP <=> ADP + dCTP (R02326, EC 2.7.4.6). Catalysed by nucleoside-diphosphate kinase: EI285_08290.
7. New starting compound: UDP <=> dUDP. dUDP + Thioredoxin disulfide + H2O <=> Thioredoxin + UDP (R02018, EC 1.17.4.1). Catalysed by ribonucleoside-diphosphate reductase alpha chain: EI285_00105; ribonucleoside-diphosphate reductase beta chain: EI285_00110.
8. dUDP <=> dUTP. ATP + dUDP <=> ADP + dUTP (R02331, EC 2.7.4.6). Catalysed by nucleoside-diphosphate kinase: EI285_08290.

Reaction sequence 7
1. Oxaloacetate <=> Phosphoenolpyruvate. ATP + Oxaloacetate <=> ADP + Phosphoenolpyruvate + CO2 (R00341, EC 4.1.1.49). Catalysed by phosphoenolpyruvate carboxykinase (ATP): pckA (EI285_04840).
2. Phosphoenolpyruvate <=> 2-Phospho-D-glycerate. 2-Phospho-D-glycerate <=> Phosphoenolpyruvate + H2O (R00658, EC 4.2.1.11). Catalysed by enolase 1/2/3: eno (EI285_09300).
3. 2-Phospho-D-glycerate <=> 3-Phospho-D-glycerate (R01518, EC 5.4.2.12). Catalysed by 2,3-bisphosphoglycerate-independent phosphoglycerate mutase: EI285_02245.
4. 3-Phospho-D-glycerate <=> 3-Phospho-D-glyceroyl phosphate. ATP + 3-Phospho-D-glycerate <=> ADP + 3-Phospho-D-glyceroyl phosphate (R01512, EC 2.7.2.3). Catalysed by phosphoglycerate kinase: pgk (EI285_08780).
5. 3-Phospho-D-glyceroyl phosphate <=> D-Glyceraldehyde 3-phosphate. D-Glyceraldehyde 3-phosphate + Orthophosphate + NAD+ <=> 3-Phospho-D-glyceroyl phosphate + NADH + H+ (R01061, EC 1.2.1.12). Catalysed by glyceraldehyde 3-phosphate dehydrogenase (phosphorylating): EI285_00600, gap (EI285_08775).
6. D-Glyceraldehyde 3-phosphate <=> Glycerone phosphate (R01015, EC 5.3.1.1). Catalysed by triosephosphate isomerase (TIM): EI285_08785.
7. Glycerone phosphate + D-Glyceraldehyde 3-phosphate <=> D-Fructose 1,6-bisphosphate. D-Fructose 1,6-bisphosphate <=> Glycerone phosphate + D-Glyceraldehyde 3-phosphate (R01068, EC 4.1.2.13). Catalysed by fructose-bisphosphate aldolase, class II: EI285_01695.
8. D-Fructose 1,6-bisphosphate <=> D-Fructose 6-phosphate. D-Fructose 1,6-bisphosphate + H2O <=> D-Fructose 6-phosphate + Orthophosphate (R00762, EC 3.1.3.11). Catalysed by fructose-1,6-bisphosphatase I: EI285_04875.

Reaction sequence 8
1. GTP <=> Formamidopyrimidine nucleoside triphosphate. GTP + H2O <=> Formamidopyrimidine nucleoside triphosphate (R00428, EC 3.5.4.16). Catalysed by GTP cyclohydrolase IA: folE (EI285_07180); GTP cyclohydrolase I: EI285_08130.
2. Formamidopyrimidine nucleoside triphosphate <=> 2,5-Diaminopyrimidine nucleoside triphosphate. Formamidopyrimidine nucleoside triphosphate + H2O <=> 2,5-Diaminopyrimidine nucleoside triphosphate + Formate (R05046, EC 3.5.4.16). Catalysed by GTP cyclohydrolase IA: folE; GTP cyclohydrolase I: EI285_08130.
3. 2,5-Diaminopyrimidine nucleoside triphosphate <=> 2,5-Diamino-6-(5'-triphosphoryl-3',4'-trihydroxy-2'-oxopentyl)-amino-4-oxopyrimidine (R05048, EC 3.5.4.16). Catalysed by GTP cyclohydrolase IA: folE; GTP cyclohydrolase I: EI285_08130.
4. 2,5-Diamino-6-(5'-triphosphoryl-3',4'-trihydroxy-2'-oxopentyl)-amino-4-oxopyrimidine <=> 7,8-Dihydroneopterin 3'-triphosphate. 7,8-Dihydroneopterin 3'-triphosphate + H2O <=> 2,5-Diamino-6-(5'-triphosphoryl-3',4'-trihydroxy-2'-oxopentyl)-amino-4-oxopyrimidine (R04639, EC 3.5.4.16). Catalysed by GTP cyclohydrolase IA: folE; GTP cyclohydrolase I: EI285_08130.
5. 7,8-Dihydroneopterin 3'-triphosphate <=> 6-Carboxy-5,6,7,8-tetrahydropterin. 7,8-Dihydroneopterin 3'-triphosphate + H2O <=> 6-Carboxy-5,6,7,8-tetrahydropterin + Acetaldehyde + Triphosphate (R09959, EC 4.1.2.50). Catalysed by 6-pyruvoyltetrahydropterin/6-carboxytetrahydropterin synthase: EI285_01390.
6. 6-Carboxy-5,6,7,8-tetrahydropterin <=> 7-Carboxy-7-carbaguanine. 6-Carboxy-5,6,7,8-tetrahydropterin <=> 7-Carboxy-7-carbaguanine + Ammonia (R10002, EC 4.3.99.3). Catalysed by 7-carboxy-7-deazaguanine synthase: EI285_01385.
7. 7-Carboxy-7-carbaguanine <=> 7-Cyano-7-carbaguanine. 2 ATP + Ammonia + 7-Carboxy-7-carbaguanine <=> 2 AMP + 2 Diphosphate + 7-Cyano-7-carbaguanine (R09978, EC 6.3.4.20). Catalysed by 7-cyano-7-deazaguanine synthase: queC (EI285_01395).
8. 7-Cyano-7-carbaguanine <=> 7-Aminomethyl-7-carbaguanine. 7-Aminomethyl-7-carbaguanine + 2 NADP+ <=> 7-Cyano-7-carbaguanine + 2 NADPH + 2 H+ (R07605, EC 1.7.1.13). Catalysed by 7-cyano-7-deazaguanine reductase: queF (EI285_00025).

Reaction sequence 9
1. L-Aspartate <=> 4-Phospho-L-aspartate. Reaction R00480 (EI285_04980), as in step 1 of reaction sequence 4.
2. 4-Phospho-L-aspartate <=> L-Aspartate 4-semialdehyde. Reaction R02291 (EI285_06655), as in step 2 of reaction sequence 4.
3. L-Aspartate 4-semialdehyde <=> (2S,4S)-4-Hydroxy-2,3,4,5-tetrahydrodipicolinate. L-Aspartate 4-semialdehyde + Pyruvate <=> (2S,4S)-4-Hydroxy-2,3,4,5-tetrahydrodipicolinate + H2O (R10147, EC 4.3.3.7). Catalysed by 4-hydroxy-tetrahydrodipicolinate synthase: EI285_02725.
4. (2S,4S)-4-Hydroxy-2,3,4,5-tetrahydrodipicolinate <=> 2,3,4,5-Tetrahydrodipicolinate. 2,3,4,5-Tetrahydrodipicolinate + NAD+ + H2O <=> (2S,4S)-4-Hydroxy-2,3,4,5-tetrahydrodipicolinate + NADH + H+ (R04198, EC 1.17.1.8). Catalysed by 4-hydroxy-tetrahydrodipicolinate reductase: EI285_08635. Alternatively: 2,3,4,5-Tetrahydrodipicolinate + NADP+ + H2O <=> (2S,4S)-4-Hydroxy-2,3,4,5-tetrahydrodipicolinate + NADPH + H+ (R04199, EC 1.17.1.8). Catalysed by 4-hydroxy-tetrahydrodipicolinate reductase: EI285_08635.
5. 2,3,4,5-Tetrahydrodipicolinate <=> L-2-Amino-6-oxoheptanedioate. L-2-Amino-6-oxoheptanedioate <=> 2,3,4,5-Tetrahydrodipicolinate + H2O (R04336). Non-enzymatic.
6. L-2-Amino-6-oxoheptanedioate <=> meso-2,6-Diaminoheptanedioate. meso-2,6-Diaminoheptanedioate + NADP+ + H2O <=> L-2-Amino-6-oxoheptanedioate + Ammonia + NADPH + H+ (R02755, EC 1.4.1.16). Catalysed by diaminopimelate dehydrogenase: EI285_05620.
7. meso-2,6-Diaminoheptanedioate <=> L-Lysine. meso-2,6-Diaminoheptanedioate <=> L-Lysine + CO2 (R00451, EC 4.1.1.20). Catalysed by diaminopimelate decarboxylase: lysA (EI285_08795).

Reaction sequence 10
1. Phosphoenolpyruvate + D-Erythrose 4-phosphate <=> 2-Dehydro-3-deoxy-D-arabino-heptonate 7-phosphate. Phosphoenolpyruvate + D-Erythrose 4-phosphate + H2O <=> 2-Dehydro-3-deoxy-D-arabino-heptonate 7-phosphate + Orthophosphate (R01826, EC 2.5.1.54). Catalysed by 3-deoxy-7-phosphoheptulonate synthase: EI285_01115.
2. 2-Dehydro-3-deoxy-D-arabino-heptonate 7-phosphate <=> 3-Dehydroquinate. 2-Dehydro-3-deoxy-D-arabino-heptonate 7-phosphate <=> 3-Dehydroquinate + Orthophosphate (R03083, EC 4.2.3.4). Catalysed by 3-dehydroquinate synthase: EI285_05670.
3. 3-Dehydroquinate <=> 3-Dehydroshikimate. 3-Dehydroquinate <=> 3-Dehydroshikimate + H2O (R03084, EC 4.2.1.10). Catalysed by 3-dehydroquinate dehydratase II: aroQ (EI285_07890).
4. 3-Dehydroshikimate <=> Shikimate. Shikimate + NADP+ <=> 3-Dehydroshikimate + NADPH + H+ (R02413, EC 1.1.1.25). Catalysed by shikimate dehydrogenase: EI285_06005.
5. Shikimate <=> Shikimate 3-phosphate. ATP + Shikimate <=> ADP + Shikimate 3-phosphate (R02412, EC 2.7.1.71). Catalysed by shikimate kinase: EI285_01725.
6. Shikimate 3-phosphate <=> 5-O-(1-Carboxyvinyl)-3-phosphoshikimate. Phosphoenolpyruvate + Shikimate 3-phosphate <=> Orthophosphate + 5-O-(1-Carboxyvinyl)-3-phosphoshikimate (R03460, EC 2.5.1.19). Catalysed by 3-phosphoshikimate 1-carboxyvinyltransferase: aroA (EI285_01340).
7. 5-O-(1-Carboxyvinyl)-3-phosphoshikimate <=> Chorismate. 5-O-(1-Carboxyvinyl)-3-phosphoshikimate <=> Chorismate + Orthophosphate (R01714, EC 4.2.3.5). Catalysed by chorismate synthase: EI285_02420.

Reaction sequence 11
1. Oxaloacetate + Acetyl-CoA <=> Citrate. Citrate + CoA <=> Acetyl-CoA + H2O + Oxaloacetate (R00351, EC 2.3.3.1, 2.3.3.5). Catalysed by citrate synthase: EI285_08385; 2-methylcitrate synthase: EI285_08500.
2. Citrate <=> Isocitrate. Citrate <=> cis-Aconitate + H2O (R01325, EC 4.2.1.3). Catalysed by aconitate hydratase 2 / 2-methylisocitrate dehydratase: EI285_04790. Then: Isocitrate <=> cis-Aconitate + H2O (R01900, EC 4.2.1.3). Catalysed by aconitate hydratase 2 / 2-methylisocitrate dehydratase: EI285_04790. Alternatively: Citrate <=> Isocitrate (R01324, EC 4.2.1.3). Catalysed by aconitate hydratase 2 / 2-methylisocitrate dehydratase: EI285_04790.
3. Isocitrate <=> 2-Oxoglutarate. Isocitrate + NADP+ <=> Oxalosuccinate + NADPH + H+ (R01899, EC 1.1.1.42). Catalysed by isocitrate dehydrogenase: EI285_05835. Then: Oxalosuccinate <=> 2-Oxoglutarate + CO2 (R00268, EC 1.1.1.42). Catalysed by isocitrate dehydrogenase: EI285_05835. Alternatively: Isocitrate + NADP+ <=> 2-Oxoglutarate + CO2 + NADPH + H+ (R00267, EC 1.1.1.42). Catalysed by isocitrate dehydrogenase: EI285_05835.

Reaction sequence 12
1. D-Fructose 6-phosphate <=> D-Glucosamine 6-phosphate. L-Glutamine + D-Fructose 6-phosphate <=> L-Glutamate + D-Glucosamine 6-phosphate (R00768, EC 2.6.1.16). Catalysed by glutamine---fructose-6-phosphate transaminase (isomerizing): glmS (EI285_02010).
2. D-Glucosamine 6-phosphate <=> alpha-D-Glucosamine 1-phosphate. alpha-D-Glucosamine 1-phosphate <=> D-Glucosamine 6-phosphate (R02060, EC 5.4.2.10). Catalysed by phosphoglucosamine mutase: EI285_00750.
3. alpha-D-Glucosamine 1-phosphate <=> N-Acetyl-alpha-D-glucosamine 1-phosphate. Acetyl-CoA + alpha-D-Glucosamine 1-phosphate <=> CoA + N-Acetyl-alpha-D-glucosamine 1-phosphate (R05332, EC 2.3.1.157). Catalysed by bifunctional UDP-N-acetylglucosamine pyrophosphorylase / glucosamine-1-phosphate N-acetyltransferase: glmU (EI285_09045).
4. N-Acetyl-alpha-D-glucosamine 1-phosphate <=> UDP-N-acetyl-alpha-D-glucosamine. UTP + N-Acetyl-alpha-D-glucosamine 1-phosphate <=> Diphosphate + UDP-N-acetyl-alpha-D-glucosamine (R00416, EC 2.7.7.23). Catalysed by bifunctional UDP-N-acetylglucosamine pyrophosphorylase / glucosamine-1-phosphate N-acetyltransferase: glmU.
5. UDP-N-acetyl-alpha-D-glucosamine <=> UDP-N-acetyl-3-(1-carboxyvinyl)-D-glucosamine. Phosphoenolpyruvate + UDP-N-acetyl-alpha-D-glucosamine <=> UDP-N-acetyl-3-(1-carboxyvinyl)-D-glucosamine + Orthophosphate (R00660, EC 2.5.1.7). Catalysed by UDP-N-acetylglucosamine 1-carboxyvinyltransferase: murA (EI285_04010).
6. UDP-N-acetyl-3-(1-carboxyvinyl)-D-glucosamine <=> UDP-N-acetylmuramate. UDP-N-acetylmuramate + NAD+ <=> UDP-N-acetyl-3-(1-carboxyvinyl)-D-glucosamine + NADH + H+ (R03191, EC 1.3.1.98). Catalysed by UDP-N-acetylmuramate dehydrogenase: EI285_09275. Alternatively: UDP-N-acetylmuramate + NADP+ <=> UDP-N-acetyl-3-(1-carboxyvinyl)-D-glucosamine + NADPH + H+ (R03192, EC 1.3.1.98). Catalysed by UDP-N-acetylmuramate dehydrogenase: EI285_09275.

Reaction sequence 13
1. Chorismate <=> Anthranilate. Chorismate + Ammonia <=> Anthranilate + Pyruvate + H2O (R00985, EC 4.1.3.27). Catalysed by anthranilate synthase component I: EI285_06950; anthranilate synthase component II: EI285_08200. Alternatively: Chorismate + L-Glutamine <=> Anthranilate + Pyruvate + L-Glutamate (R00986, EC 4.1.3.27). Catalysed by anthranilate synthase component I: EI285_06950; anthranilate synthase component II: EI285_08200.
2. Anthranilate <=> N-(5-Phospho-D-ribosyl)anthranilate. N-(5-Phospho-D-ribosyl)anthranilate + Diphosphate <=> Anthranilate + 5-Phospho-alpha-D-ribose 1-diphosphate (R01073, EC 2.4.2.18). Catalysed by anthranilate phosphoribosyltransferase: trpD (EI285_04275).

Name of this pathway: Metabolic pathways - Aliarcobacter skirrowii
KEGG pathway ask01100
Class: Pathway map
